One subsystem of 1382922.3 (emmamglass/PATHGENN), a genome-scale metabolic model of Helicobacter pylori oki128: 16 reactions and 14 genes.
The model file names no subsystems; reactions are grouped by the subsystem or pathway that their identifiers have in BiGG, VMH, KEGG or MetaCyc, so a group may be only a fragment of its pathway.
Gene identifiers with a prefix, such as hpyd:HPOKI128_06435, appear to be sequence matches in KEGG and can belong to other species.

- Dihydroneopterin ⇌ Glycolaldehyde + 6-hydroxymethyl dihydropterin in the cytosol. Dihydroneopterin Aldolase (EC 4.1.2.25), encoded by hpyd:HPOKI128_06435.
- ATP + 6-hydroxymethyl dihydropterin ⇌ 2-Amino-4-hydroxy-6-hydroxymethyl-7-8-dihydropteridinediphosphate + AMP + 2 H+ in the cytosol. 2-amino-4-hydroxy-6-hydroxymethyldihydropteridine diphosphokinase (EC 2.7.6.3), encoded by hpyd:HPOKI128_02155.
- ABEE + 2-Amino-4-hydroxy-6-hydroxymethyl-7-8-dihydropteridinediphosphate → PPi + Dihydropteroate in the cytosol. (2-amino-4-hydroxy-7,8-dihydropteridin-6-yl)methyl-diphosphate:4-aminobenzoate 2-amino-4-hydroxydihydropteridine-6-methenyltransferase (EC 2.5.1.15), encoded by hpyd:HPOKI128_05920.
- Dihydropteroate + ATP + L-Glutamate → Dihydrofolate + ADP + Phosphate + H+ in the cytosol. 7,8-dihydrofolate synthetase (EC 6.3.2.12, 6.3.2.17), encoded by hpyd:HPOKI128_00220.
- ABEE + 6-hydroxymethyl dihydropterin ⇌ H2O + Dihydropteroate in the cytosol. 2-Amino-4-hydroxy-6-hydroxymethyl-7,8-dihydropteridine:4- (EC 2.5.1.15), encoded by hpyd:HPOKI128_05920.
- H2O + GTP → Formamidopyrimidine nucleoside triphosphate + H+ in the cytosol. Gtp 8,9-Hydrolase (EC 3.5.4.16), encoded by hpyd:HPOKI128_04615 or wsu:WS2117 or hpyd:HPOKI128_04445.
- H2O + Formamidopyrimidine nucleoside triphosphate ⇌ 2,5-Diaminopyrimidine nucleoside triphosphate + Formate + H+ in the cytosol. Formamidopyrimidine Nucleoside Triphosphate Amidohydrolase (EC 3.5.4.16), encoded by hpyd:HPOKI128_04615 or wsu:WS2117 or hpyd:HPOKI128_04445.
- 2,5-Diaminopyrimidine nucleoside triphosphate ⇌ 2,5-Diamino-6-(5'-triphosphoryl-3',4'-trihydroxy-2'-oxopentyl)- amino-4-oxopyrimidine in the cytosol. 2,5-Diaminopyrimidine Nucleoside Triphosphate Mutase (EC 3.5.4.16), encoded by hpyd:HPOKI128_04615 or wsu:WS2117 or hpyd:HPOKI128_04445.
- 2,5-Diamino-6-(5'-triphosphoryl-3',4'-trihydroxy-2'-oxopentyl)- amino-4-oxopyrimidine → H2O + 7,8-Dihydroneopterin 3'-triphosphate in the cytosol. 2-Amino-4-Hydroxy-6-(Erythro-1,2,3-Trihydroxypropyl) Dihydropteridine Triphosphate Hydrolase (EC 3.5.4.16), encoded by hpyd:HPOKI128_04615 or wsu:WS2117 or hpyd:HPOKI128_04445.
- 7,8-Dihydroneopterin 3'-triphosphate ⇌ Triphosphate + 6-Pyruvoyltetrahydropterin in the cytosol. 2-Amino-4-Hydroxy-6-(Erythro-1,2,3-Trihydroxypropyl) Dihydropteridine Triphosphate Lyase (EC 4.2.3.12), encoded by hpye:HPOKI154_00385 or hpyd:HPOKI128_04465.
- H2O + 7,8-Dihydroneopterin 3'-triphosphate ⇌ 2-amino-4-oxo-3,4,5,6,7,8-hexahydropteridine-6-carboxylate + H+ + Acetaldehyde + Triphosphate in the cytosol. 7,8-Dihydroneopterin 3'-Triphosphate Acetaldehyde-Lyase (6-Carboxy-5,6,7,8-Tetrahydropterin And Triphosphate-Forming) (EC 4.1.2.50), encoded by hpye:HPOKI154_00385 or hpyd:HPOKI128_04465.
- H2O + 7,8-Dihydroneopterin 3'-triphosphate → Dihydroneopterin phosphate + PPi + H+ in the cytosol. Dihydroneopterin triphosphate pyrophosphatase (EC 3.6.1.-, 3.6.1.67), encoded by rev:HUE57_15185.
- 2-amino-4-oxo-4,7-dihydro-3H-pyrrolo[2,3-d]pyrimidine-5-carboxylate + ATP + NH3 → 7-Cyano-7-deazaguanine + H2O + ADP + Phosphate + H+ in the cytosol. 7-carboxy-7-carbaguanine:ammonia ligase (ADP-forming) (EC 6.3.4.20), encoded by hpyd:HPOKI128_03050.
- H2O + GTP → 8-amino-2,12,12-trihydroxy-4,4a,5a,6,9,10,11,11a,12,12a-decahydro-[1,3,2]dioxaphosphinino[4',5':5,6]pyrano[3,2-g]pteridine 2-oxide + PPi + H+ in the cytosol. Molybdenum Cofactor Biosynthesis Protein 1 (EC 4.1.99.18), encoded by hpyd:HPOKI128_03665 or pfu:PF0090.
- L-Glutamine + Chorismate ⇌ ADC + L-Glutamate in the cytosol. Aminodeoxychorismate Synthase (EC 2.6.1.85), encoded by hpyd:HPOKI128_01590.
- ADC → Pyruvate + H+ + ABEE in the cytosol. Aminodeoxychorismate Lyase (EC 4.1.3.38), encoded by hpyd:HPOKI128_01590.

Genes: hpyd:HPOKI128_00220, hpyd:HPOKI128_06435, hpye:HPOKI154_00385, hpyd:HPOKI128_04465, hpyd:HPOKI128_04615, wsu:WS2117, hpyd:HPOKI128_04445, hpyd:HPOKI128_03050, hpyd:HPOKI128_03665, pfu:PF0090, hpyd:HPOKI128_02155, hpyd:HPOKI128_05920, hpyd:HPOKI128_01590, rev:HUE57_15185

Subsystem: Folate biosynthesis